Glutamate metabolism in Escherichia coli DEC2B
Subsystem of AGORA2 Escherichia coli DEC2B, a genome-scale metabolic model of Escherichia coli DEC2B, version 2.01. It holds 12 reactions and 21 genes.

1. D-Glutamate hydro-lyase (cyclizing) (GLUHL)
   D-Glutamate ⇌ 5-Oxo-D-proline + H2O  (cytosol)
   Genes: BC68_RS09500

2. glutamate racemase (GLUR), EC 5.1.1.3
   D-Glutamate ⇌ L-glutamate  (cytosol)
   Genes: 868139.3.4653.peg or 868139.3.877.peg
   MetaNetX MNXR31606

3. 4-aminobutyrate transaminase (ABTAr), EC 2.6.1.19
   4-Aminobutanoate + 2-Oxoglutarate ⇌ L-glutamate + Succinic semialdehyde  (cytosol)
   Genes: BC68_RS09305
   MetaNetX MNXR30569

4. L-Alanine Transaminase (ALATA_L), EC 2.6.1.2
   2-Oxoglutarate + L-alanine ⇌ L-glutamate + Pyruvate  (cytosol)
   Genes: 868139.3.2794.peg
   Rhea 19456; KEGG R00258; MetaNetX MNXR95698

5. ATP:L-glutamate 1-phosphotransferase (G1PT)
   ATP + L-glutamate + H+ ⇌ ADP + L-Glutamyl 1-phosphate  (cytosol)
   Genes: BC68_RS08070 or WP_000111269.1

6. Glutamine Synthetase (GLNS), EC 6.3.1.2
   ATP + L-glutamate + Ammonium → ADP + L-glutamine + H+ + phosphate  (cytosol)
   Genes: 868139.3.4538_18.peg
   Rhea 16172; KEGG R00253; MetaNetX MNXR100024

7. glutaminase (GLUN), EC 1.4.1.13, 1.4.7.1, 3.5.1.2, 3.5.1.38, 4.3.3.6, 6.3.4.2, 6.3.5.2, 6.3.5.4, 6.3.5.5
   L-glutamine + H2O → L-glutamate + Ammonium  (cytosol)
   Genes: 868139.3.1812.peg or 868139.3.568.peg
   Rhea 15892; KEGG R00256; MetaNetX MNXR100030

8. Glutamate Decarboxylase (GLUDC), EC 4.1.1.15
   L-glutamate + H+ → 4-Aminobutanoate + CO2  (cytosol)
   Genes: (BC68_RS26700 or BC68_RS15570 or BC68_RS27165) or (WP_000978629.1 or WP_001295380.1)
   Rhea 17788; KEGG R00261; MetaNetX MNXR95942

9. L-Glutamate:NADP+ oxidoreductase (transaminating) (GLUOX), EC 1.4.1.13
   2 L-glutamate + NADP+ ⇌ 2-Oxoglutarate + L-glutamine + H+ + NADPH  (cytosol)
   Genes: (BC68_RS09380 or BC68_RS06285) and BC68_RS06290
   MetaNetX MNXR31609

10. glutamate synthase (NADH2) (GLUSx), EC 1.4.1.13
   2-Oxoglutarate + L-glutamine + H+ + NADH → 2 L-glutamate + NAD+  (cytosol)
   Genes: 868139.3.3804_1.peg or 868139.3.3805_2.peg
   MetaNetX MNXR31608

11. 1-pyrroline-5-carboxylate dehydrogenase (P5CD), EC 1.5.1.12
   1-Pyrroline-5-carboxylate + 2 H2O + NAD+ → L-glutamate + H+ + NADH  (cytosol)
   Genes: BC68_RS12000
   MetaNetX MNXR69619

12. 1-pyrroline-5-carboxylate dehydrogenase (PUTA3), EC 1.5.1.12
   L-Glutamate 5-semialdehyde + H2O + NAD+ → L-glutamate + 2 H+ + NADH  (cytosol)
   Genes: BC68_RS12000
   MetaNetX MNXR32297